One subsystem of lane121s003972_bin.2.s (franciscozorrilla/soil_auxo), a genome-scale metabolic model of an organism or community that the file does not name: 12 reactions and 29 genes.
The model file names no subsystems; reactions are grouped by the subsystem or pathway that their identifiers have in BiGG, VMH, KEGG or MetaCyc, so a group may be only a fragment of its pathway.

1. Acetate kinase, EC 2.7.2.1, 2.7.2.15
   Acetate + ATP ⇌ Acetyl phosphate + ADP  (cytosol)
   Genes: NODE_14_length_9503_cov_2_576915_3 or NODE_348_length_3068_cov_2_146439_6 or NODE_37_length_7147_cov_2_123621_7

2. Phosphotransacetylase, EC 2.3.1.8
   Acetyl-CoA + Phosphate ⇌ Acetyl phosphate + CoA  (cytosol)
   Genes: NODE_653_length_2102_cov_2_743704_1 or NODE_78_length_5920_cov_2_156255_6 or NODE_941_length_1515_cov_2_923505_1

3. Acetyl-CoA synthetase, EC 6.2.1.1
   Acetate + ATP + CoA → Acetyl-CoA + AMP + Diphosphate  (cytosol)
   Genes: NODE_272_length_3554_cov_2_303710_4

4. Acetaldehyde dehydrogenase (acetylating), EC 1.2.1.10
   Acetaldehyde + CoA + NAD+ ⇌ Acetyl-CoA + H+ + NADH  (cytosol)
   Genes: NODE_792_length_1784_cov_3_040422_1 or NODE_967_length_1474_cov_2_809592_2

5. (S)-Malate:(acceptor) oxidoreductase, EC 1.1.5.4
   FAD + L-Malate → FADH2 + Oxaloacetate  (cytosol)
   Genes: NODE_790_length_1791_cov_3_093349_1

6. Oxaloacetate decarboxylase, EC 1.1.1.38, 1.1.1.40, 4.1.1.3
   H+ + Oxaloacetate → CO2 + Pyruvate  (cytosol)
   Genes: NODE_1130_length_1265_cov_2_934343_2

7. D-lactate dehydrogenase, EC 1.1.1.28
   D-Lactate + NAD+ ⇌ H+ + NADH + Pyruvate  (cytosol)
   Genes: NODE_631_length_2154_cov_2_626866_3 or NODE_993_length_1437_cov_2_886765_1

8. Pyruvate formate lyase, EC 2.3.1.54
   CoA + Pyruvate → Acetyl-CoA + Formate  (cytosol)
   Genes: NODE_1242_length_1106_cov_2_684159_2 or NODE_1296_length_1017_cov_1_761702_1 or NODE_337_length_3104_cov_3_068385_2 or (NODE_1296_length_1017_cov_1_761702_1 and NODE_357_length_3033_cov_2_626522_3) or (NODE_14_length_9503_cov_2_576915_4 and NODE_357_length_3033_cov_2_626522_3) or (NODE_337_length_3104_cov_3_068385_2 and NODE_337_length_3104_cov_3_068385_3) or (NODE_355_length_3052_cov_3_374118_1 and NODE_357_length_3033_cov_2_626522_3) or (NODE_53_length_6667_cov_2_237026_4 and NODE_53_length_6667_cov_2_237026_5) or (NODE_1296_length_1017_cov_1_761702_1 and NODE_355_length_3052_cov_3_374118_1 and NODE_357_length_3033_cov_2_626522_3)

9. Pyruvate flavodoxin oxidoreductase, EC 1.2.7.-, 1.2.7.1
   CoA + Flavodoxin (oxidized) - obsolete + H+ + Pyruvate → Acetyl-CoA + CO2 + Flavodoxin (reduced) - obsolete  (cytosol)
   Genes: NODE_1160_length_1215_cov_2_759227_1 or (NODE_1160_length_1215_cov_2_759227_1 and NODE_685_length_2029_cov_2_376025_1) or (NODE_1160_length_1215_cov_2_759227_1 and NODE_777_length_1812_cov_2_288184_2)

10. Sodium transport out via ABC system, EC 3.6.3.15, 3.6.3.7
   ATP [cytosol] + H2O [cytosol] + Sodium [cytosol] → ADP [cytosol] + H+ [cytosol] + Sodium [extracellular space] + Phosphate [cytosol]
   Genes: NODE_1074_length_1321_cov_2_891479_1

11. Alcohol dehydrogenase  reverse rxn  acetaldehyde   ethanol, EC 1.1.1.1, 1.1.1.71
   Acetaldehyde + H+ + NADH ⇌ Ethanol + NAD+  (cytosol)
   Genes: NODE_841_length_1697_cov_2_482099_1

12. Alcohol dehydrogenase (ethanol), EC 1.1.1.1, 1.1.1.71
   Ethanol + NAD+ ⇌ Acetaldehyde + H+ + NADH  (cytosol)
   Genes: NODE_139_length_4660_cov_3_016801_5 or NODE_16_length_9102_cov_4_764211_9 or NODE_792_length_1784_cov_3_040422_1

Genes: NODE_792_length_1784_cov_3_040422_1, NODE_967_length_1474_cov_2_809592_2, NODE_14_length_9503_cov_2_576915_3, NODE_348_length_3068_cov_2_146439_6, NODE_37_length_7147_cov_2_123621_7, NODE_272_length_3554_cov_2_303710_4, NODE_841_length_1697_cov_2_482099_1, NODE_139_length_4660_cov_3_016801_5, NODE_16_length_9102_cov_4_764211_9, NODE_790_length_1791_cov_3_093349_1, NODE_631_length_2154_cov_2_626866_3, NODE_993_length_1437_cov_2_886765_1, NODE_1074_length_1321_cov_2_891479_1, NODE_1130_length_1265_cov_2_934343_2, NODE_1242_length_1106_cov_2_684159_2, NODE_1296_length_1017_cov_1_761702_1, NODE_337_length_3104_cov_3_068385_2, NODE_357_length_3033_cov_2_626522_3, NODE_14_length_9503_cov_2_576915_4, NODE_337_length_3104_cov_3_068385_3, NODE_355_length_3052_cov_3_374118_1, NODE_53_length_6667_cov_2_237026_4, NODE_53_length_6667_cov_2_237026_5, NODE_1160_length_1215_cov_2_759227_1, NODE_685_length_2029_cov_2_376025_1, NODE_777_length_1812_cov_2_288184_2, NODE_653_length_2102_cov_2_743704_1, NODE_78_length_5920_cov_2_156255_6, NODE_941_length_1515_cov_2_923505_1

Subsystem: Pyruvate metabolism